One subsystem of 1262878.0 (lanl/friendlyNets), a genome-scale metabolic model of Eubacterium sp. CAG:115: 3 reactions and 9 genes.
The model file names no subsystems; reactions are grouped by the subsystem or pathway that their identifiers have in BiGG, VMH, KEGG or MetaCyc, so a group may be only a fragment of its pathway.

1. acetaldehyde:NAD+ oxidoreductase (CoA-acetylating), EC 1.2.1.10
   Acetaldehyde + NAD + CoA ⇌ NADH + Acetyl-CoA + H+  (cytosol)
   Genes: CCY73063.1 or CCY74043.1 or CCY73742.1 or CCY73063.1

2. 4-hydroxy-2-oxopentanoate pyruvate-lyase (acetaldehyde-forming), EC 4.1.3.39
   Pyruvate + Acetaldehyde ⇌ 4-Hydroxy-2-oxovalerate  (cytosol)
   Genes: CCY73116.1

3. L-Phenylalanine:2-oxoglutarate aminotransferase, EC 2.6.1.1, 2.6.1.5, 2.6.1.57
   2-Oxoglutarate + L-Phenylalanine ⇌ L-Glutamate + Phenylpyruvate  (cytosol)
   Genes: CCY73856.1 or CCY72814.1 or CCY72282.1 or CCY72991.1 or CCY73586.1

Genes: CCY73063.1, CCY74043.1, CCY73742.1, CCY73116.1, CCY73856.1, CCY72814.1, CCY72282.1, CCY72991.1, CCY73586.1

Subsystem: Phenylalanine metabolism